Clostridium ljungdahlii DSM 13528_GCF_000143685.1.seed (wupeng1998/PEAR): Peptidoglycan biosynthesis
Organism: Clostridium ljungdahlii DSM 13528
6 reactions and 5 genes.
The model file names no subsystems; reactions are grouped by the subsystem or pathway that their identifiers have in BiGG, VMH, KEGG or MetaCyc, so a group may be only a fragment of its pathway.

reaction | equation | compartment | EC | gene rule | PMID
rxn03141_c0: UDP-N-acetylmuramoyl-L-alanyl-D-glutamyl-L-lysine:alanyl-D-alanine | ATP + Ala-Ala + UDP-N-acetylmuramoyl-L-alanyl-gamma-D-glutamyl-L-lysine → ADP + Phosphate + H+ + UDPMurAc(oyl-L-Ala-D-gamma-Glu-L-Lys-D-Ala-D-Ala) | cytosol | 6.3.2.10 | WP_013237723.1 | -
rxn03903_c0: UDPMurAc(oyl-L-Ala-D-gamma-Glu-L-Lys-D-Ala-D-Ala):undecaprenyl-phosphate phospho-N-acetylmuramoyl-pentapeptide-transferase | Undecaprenylphosphate + UDPMurAc(oyl-L-Ala-D-gamma-Glu-L-Lys-D-Ala-D-Ala) ⇌ UMP + MurAc(oyl-L-Ala-D-gamma-Glu-L-Lys-D-Ala-D-Ala)-diphospho- undecaprenol | cytosol | 2.7.8.13 | WP_029170094.1 | -
rxn03904_c0: UDP-N-acetylmuramoyl-L-alanyl-gamma-D-glutamyl-meso-2,6-diaminopimeloyl-D-alanyl-D-alanine:undecaprenyl-phosphate phospho-N-acetylmuramoyl-pentapeptide-transferase | Undecaprenylphosphate + UDP-N-acetylmuramoyl-L-alanyl-D-glutamyl-6-carboxy-L-lysyl-D-alanyl- D-alanine ⇌ UMP + Undecaprenyl-diphospho-N-acetylmuramoyl-L-alanyl-D-glutamyl-meso-2-6-diaminopimeloyl-D-alanyl-D-alanine | cytosol | 2.7.8.13 | WP_029170094.1 | -
rxn03408_c0: UDP-N-acetyl-D-glucosamine:undecaprenyl-diphospho-N-acetylmuramoyl-L-alanyl-gamma-D-glutamyl-meso-2,6-diaminopimeloyl-D-alanyl-D-alanine 4-beta-N-acetylglucosaminlytransferase | UDP-N-acetylglucosamine + Undecaprenyl-diphospho-N-acetylmuramoyl-L-alanyl-D-glutamyl-meso-2-6-diaminopimeloyl-D-alanyl-D-alanine ⇌ UDP + Undecaprenyl-diphospho-N-acetylmuramoyl--N-acetylglucosamine-L-ala-D-glu-meso-2-6-diaminopimeloyl-D-ala-D-ala | cytosol | 2.4.1.227 | WP_013237598.1 | -
rxn03933_c0: UDP-N-acetyl-D-glucosamine:N-acetyl-alpha-D-muramyl(oyl-L-Ala-gamma-D-Glu-L-Lys-D-Ala-D-Ala)-diphosphoundecaprenol 4-beta-N-acetylglucosaminlytransferase | UDP-N-acetylglucosamine + MurAc(oyl-L-Ala-D-gamma-Glu-L-Lys-D-Ala-D-Ala)-diphospho- undecaprenol ⇌ UDP + Undecaprenyl-diphospho-N-acetylmuramoyl-(N-acetylglucosamine)-L-alanyl-gamma-D-glutamyl-L-lysyl-D-alanyl-D-alanine | cytosol | 2.4.1.227 | WP_013237598.1 | -
rxn03901_c0: Undecaprenyl-diphosphate phosphohydrolase | H2O + Bactoprenyl diphosphate → Phosphate + 2 H+ + Undecaprenylphosphate | cytosol | 3.6.1.27 | WP_013238253.1 or WP_013237304.1 | -